A KEGG organism pathway
Organism: Mycobacteroides abscessus ATCC 19977 (Prokaryotes > Bacteria > Actinomycetota > Mycobacteroides)
Projected from a reference pathway through KEGG orthologs, so not all of it need apply to this organism.

Genes
MAB_4675c: Acyl-protein synthetase [K06046; EC 6.2.1.19]
MAB_2647c: Anthranilate synthase component I (TrpE) [K01657; EC 4.1.3.27]
MAB_0295: Putative phenazine biosynthesis protein PhzC [K01626; EC 2.5.1.54]
MAB_1987: Probable 3-deoxy-D-arabino-heptulosonate 7-phosphate synthase AroG [K01626; EC 2.5.1.54]
MAB_0297: Probable isochorismatase (phenazine biosynthesis) PhzD [K20261; EC 3.3.2.15]
MAB_0298: Putative phenazine biosynthesis protein PhzE [K13063; EC 2.6.1.86]
MAB_3250c: Probable transcriptional regulatory protein KdpE [K07667]
MAB_3740c: Probable glutamate decarboxylase GadB [K01580; EC 4.1.1.15]
MAB_0815: Putative amino acid permease [K20265]
MAB_2626c: Putative ABC transporter/extracellular ligand-binding receptor [K01999]
MAB_2625c: Branched-chain amino acid ABC transporter (LivH) [K01997]
MAB_2624c: High-affinity branched-chain amino acid ABC transporter (LivM) [K01998]
MAB_2623c: Branched-chain amino acid ABC transporter (LivG) [K01995]
MAB_2622c: Branched-chain amino acid ABC transporter (LivF) [K01996]
MAB_1978c: Probable long-chain-fatty-acid--CoA ligase FadD [K01897; EC 6.2.1.3]
MAB_0416c: Putative Crp/Fnr-family transriptional regulator [K10914]
MAB_2808c: Probable bifunctional riboflavin biosynthesis protein RibG [K11752; EC 3.5.4.26, 1.1.1.193]
MAB_0426: Probable peptide ABC transporter DppA [K15580]
MAB_0427: Probable dipeptide-transport integral membrane protein ABC transporter DppB [K15581]
MAB_0428: Probable peptide ABC transporter DppC [K15582]
MAB_0429: Putative oligopeptide ABC transporter,ATP-binding protein [K10823, K15583]
MAB_2878c: Conserved hypothetical protein [K02035]
MAB_0719: Putative oligopeptide ABC transporter,solute-binding protein [K02035]
MAB_0720: Probable oligopeptide ABC transporter, permease protein [K02033]
MAB_0721: Probable oligopeptide ABC transporter, permease protein [K02034]
MAB_0722: Putative oligopeptide ABC transporter,ATP-binding protein [K02031, K02032]
oxaA (MAB_4953c): Membrane protein OxaA [K03217]
MAB_3895c: Probable preprotein translocase SecE subunit [K03073]
MAB_2774c: Probable protein-export membrane protein SecG [K03075]
MAB_3784c: Preprotein translocase secY subunit [K03076]
MAB_2881c: Conserved hypothetical protein [K03210]
MAB_3580c: Preprotein translocase secA 1 subunit [K03070; EC 7.4.2.8]
MAB_2397: Preprotein translocase secA 2 subunit [K03070; EC 7.4.2.8]
MAB_3241c: Cell division protein FtsY homolog [K03110]
MAB_3237c: Signal recognition particle protein Ffh [K03106; EC 3.6.5.4]
MAB_0555: Probable non-hemolytic phospholipase C [K01114; EC 3.1.4.3]

Name of this pathway: Quorum sensing - Mycobacteroides abscessus ATCC 19977
KEGG pathway mab02024
Class: Cellular Processes > Cellular community - prokaryotes
